One subsystem of Path2Models BMID000000141512, a genome-scale metabolic model of Sphingopyxis alaskensis (strain DSM 13593 / LMG 18877 / RB2256): 3 reactions and 7 genes.
The model assigns no subsystems; reactions are grouped by the KEGG pathway of their KEGG reaction, so a group may be only a fragment of its pathway. Arrows are two-way because the pipeline did not curate directions.

1. 3-methylcrotonyl-CoA:acetyl-CoA C-acyltransferase, EC 2.3.1.16
   CoA + 5-methyl-3-oxo-4-hexenoyl-CoA <=> acetyl-CoA(4-) + 3-methylbut-2-enoyl-CoA  (intracellular)
   Genes: Sala_0110 or Sala_1005 or Sala_2162

2. 7-methyl-3-oxo-6-octenoyl-CoA:acetyl-CoA C-acyltransferase, EC 2.3.1.-, 2.3.1.16
   CoA + 7-methyl-3-oxooct-6-enoyl-CoA OK <=> acetyl-CoA(4-) + 5-methylhex-4-enoyl-CoA  (intracellular)
   Genes: Sala_0110 or Sala_1005 or Sala_2162

3. 3-hydroxy-5-methylhex-4-enoyl-CoA hydro-lyase, EC 4.2.1.-, 4.2.1.17
   H2O + (2E)-5-methylhexa-2,4-dienoyl-CoA <=> 3-hydroxy-5-methylhex-4-enoyl-CoA  (intracellular)
   Genes: Sala_0736 or Sala_0941 or Sala_3054 or Sala_3055

Subsystem: Geraniol degradation